Pathway: Sulfur cycle - Corynebacterium faecale
KEGG pathway cfac01320
Organism: Corynebacterium faecale (Prokaryotes > Bacteria > Actinomycetota > Corynebacterium)
Projected from a reference pathway through KEGG orthologs, so not all of it need apply to this organism.
Class: Pathway map

Sulfur is one of the six most common chemical elements CHNOPS that constitute living organisms. This map shows a biogeochemical cycle of sulfur compounds and how different microorganisms are responsible for chemical transformations under different environments including atmospheric, hydrospheric and lithospheric environments. Details of chemical reactions and responsible enzymes are shown in map00920 for Sulfur metabolism. Here chemical transformations are represented by KEGG modules, including sulfur reduction from elemental sulfur to hydrogen sulfide by sulfur-reducing bacteria and archaea, sulfide oxidation from hydrogen sulfide to elemental sulfur by sulfur-oxidizing phototrophs, sulfur oxidataion from thiosulfate to sulfate by sulfur-oxidizing chemotrophs, dissimilatory sulfate reduction by sulfate-reducing bacteria and archaea, and assimilatory sulfate reduction by both prokaryotes and eukaryotes excluding animals.

Assimilatory sulfate reduction, sulfate => H2S (module M00176, partly present):
Step 1: Sulfate => Adenylyl sulfate. ATP + Sulfate <=> Diphosphate + Adenylyl sulfate (R00529, EC 2.7.7.4). Catalysed by sulfate adenylyltransferase subunit 1: cysNC (CFAEC_12210); sulfate adenylyltransferase subunit 2: cysD (CFAEC_12215).
Step 2: Adenylyl sulfate => 3'-Phosphoadenylyl sulfate. Reaction R00509. No gene is listed for this step.
Step 3: 3'-Phosphoadenylyl sulfate => Sulfite. Thioredoxin + 3'-Phosphoadenylyl sulfate <=> Thioredoxin disulfide + Sulfite + Adenosine 3',5'-bisphosphate (R02021, EC 1.8.4.8). Catalysed by phosphoadenosine phosphosulfate reductase: cysH (CFAEC_12220).
Step 4: Sulfite => Hydrogen sulfide. Hydrogen sulfide + 6 Oxidized ferredoxin + 3 H2O <=> Sulfite + 6 Reduced ferredoxin + 6 H+ (R00859, EC 1.8.7.1). Catalysed by sulfite reductase (ferredoxin): sir (CFAEC_12230).

Further reactions:
- Hydrogen sulfide => L-Cysteine. O-Acetyl-L-serine + Hydrogen sulfide <=> L-Cysteine + Acetate (R00897, EC 2.5.1.47). Catalysed by cysteine synthase: cysK1 (CFAEC_11170).

Modules complete in this genome:
- Cysteine biosynthesis, serine => cysteine (M00021)
